A KEGG organism pathway
Organism: Enterobacter sp. SGAir0187 (Prokaryotes > Bacteria > Enterobacteria > Enterobacter)
Derived from the reference map by orthology, which does not show that the pathway is active here.

## Reaction sequence 1
1) 3-Phospho-D-glycerate => 3-Phosphonooxypyruvate. 3-Phospho-D-glycerate + NAD+ <=> 3-Phosphonooxypyruvate + NADH + H+ (R01513, EC 1.1.1.95). Catalysed by D-3-phosphoglycerate dehydrogenase / 2-oxoglutarate reductase: CWR52_16625.
2) 3-Phosphonooxypyruvate => O-Phospho-L-serine. O-Phospho-L-serine + 2-Oxoglutarate <=> 3-Phosphonooxypyruvate + L-Glutamate (R04173, EC 2.6.1.52). Catalysed by phosphoserine aminotransferase: serC (CWR52_04740).
3) O-Phospho-L-serine => L-Serine. O-Phospho-L-serine + H2O <=> L-Serine + Orthophosphate (R00582, EC 3.1.3.3). Catalysed by phosphoserine phosphatase: CWR52_09000.

## Reaction sequence 2 (genes listed for only part of it)
1) Formaldehyde => Glycerone. Reaction R01440. No gene is listed for this step.
2) Glycerone => Glycerone phosphate. Reaction R01011. No gene is listed for this step.
3) Glycerone phosphate <=> D-Fructose 1,6-bisphosphate. D-Fructose 1,6-bisphosphate <=> Glycerone phosphate + D-Glyceraldehyde 3-phosphate (R01068, EC 4.1.2.13). Catalysed by fructose-bisphosphate aldolase, class II: CWR52_10790, CWR52_16590; fructose-bisphosphate aldolase, class I: CWR52_20255.
4) D-Fructose 1,6-bisphosphate => D-Fructose 6-phosphate. D-Fructose 1,6-bisphosphate + H2O <=> D-Fructose 6-phosphate + Orthophosphate (R00762, EC 3.1.3.11). Catalysed by fructose-1,6-bisphosphatase II: glpX (CWR52_13075); fructose-1,6-bisphosphatase I: CWR52_09910.

## Further reactions
* Glycine => L-Serine. 5,10-Methylenetetrahydrofolate + Glycine + H2O <=> Tetrahydrofolate + L-Serine (R00945, EC 2.1.2.1). Catalysed by glycine hydroxymethyltransferase: CWR52_18315.
* 2-Phospho-D-glycerate <=> Phosphoenolpyruvate. 2-Phospho-D-glycerate <=> Phosphoenolpyruvate + H2O (R00658, EC 4.2.1.11). Catalysed by enolase 1/2/3: CWR52_17160.
* Phosphoenolpyruvate => Oxaloacetate. Orthophosphate + Oxaloacetate <=> H2O + Phosphoenolpyruvate + CO2 (R00345, EC 4.1.1.31). Catalysed by phosphoenolpyruvate carboxylase: CWR52_13215.
* Oxaloacetate => (S)-Malate. (S)-Malate + NAD+ <=> Oxaloacetate + NADH + H+ (R00342, EC 1.1.1.37). Catalysed by malate dehydrogenase: CWR52_14935.
* Acetate <=> Acetyl phosphate. ATP + Acetate <=> ADP + Acetyl phosphate (R00315, EC 2.7.2.1). Catalysed by acetate kinase: CWR52_19505.
* Acetyl phosphate <=> Acetyl-CoA. Acetyl-CoA + Orthophosphate <=> CoA + Acetyl phosphate (R00230, EC 2.3.1.8). Catalysed by phosphate acetyltransferase: CWR52_19500.
* Acetate <=> Acetyl-CoA. ATP + Acetate + CoA <=> AMP + Diphosphate + Acetyl-CoA (R00235, EC 6.2.1.1). Catalysed by acetyl-CoA synthetase: acs (CWR52_10835).
* (2R)-3-Sulfolactate => 3-Sulfopyruvate. (2R)-3-Sulfolactate + NAD+ <=> 3-Sulfopyruvate + NADH + H+ (R07136, EC 1.1.1.37). Catalysed by malate dehydrogenase: CWR52_14935.
* D-Fructose 6-phosphate => D-Fructose 1,6-bisphosphate. ATP + D-Fructose 6-phosphate <=> ADP + D-Fructose 1,6-bisphosphate (R00756, EC 2.7.1.11). Catalysed by 6-phosphofructokinase 1: CWR52_13030; 6-phosphofructokinase 2: CWR52_03055.
* L-Serine => 5,10-Methylenetetrahydromethanopterin. L-Serine + 5,6,7,8-Tetrahydromethanopterin <=> 5,10-Methylenetetrahydromethanopterin + Glycine + H2O (R09099, EC 2.1.2.1). Catalysed by glycine hydroxymethyltransferase: CWR52_18315.
* 2-Phospho-D-glycerate <=> 3-Phospho-D-glycerate (R01518, EC 5.4.2.11, 5.4.2.12). Catalysed by 2,3-bisphosphoglycerate-dependent phosphoglycerate mutase: CWR52_05705; 2,3-bisphosphoglycerate-independent phosphoglycerate mutase: CWR52_11930; 2,3-bisphosphoglycerate-dependent phosphoglycerate mutase: gpmB (CWR52_08950).
* Formate => CO2. Formate + NAD+ <=> H+ + CO2 + NADH (R00519, EC 1.17.1.9). Catalysed by formate dehydrogenase major subunit: fdnG (CWR52_12915); formate dehydrogenase iron-sulfur subunit: fdxH (CWR52_12910); formate dehydrogenase subunit gamma: CWR52_12905.
* CO2 => Formate. CO2 + Hydrogen <=> Formate (R12754, EC 1.17.98.5). Catalysed by formate dehydrogenase (hydrogenase) / hydrogen-dependent carbon dioxide reductase: CWR52_02775, CWR52_10810.
* Pyruvate => Phosphoenolpyruvate. ATP + Pyruvate + H2O <=> AMP + Phosphoenolpyruvate + Orthophosphate (R00199, EC 2.7.9.2). Catalysed by pyruvate, water dikinase: CWR52_02900.
* S-(Hydroxymethyl)glutathione => S-Formylglutathione. S-(Hydroxymethyl)glutathione + NAD+ <=> S-Formylglutathione + NADH + H+ (R06983, EC 1.1.1.284). Catalysed by S-(hydroxymethyl)glutathione dehydrogenase / alcohol dehydrogenase: CWR52_01435.
* S-Formylglutathione => Formate. S-Formylglutathione + H2O <=> Formate + Glutathione (R00527, EC 3.1.2.12). Catalysed by S-formylglutathione hydrolase: fghA (CWR52_19980).

This pathway is Methane metabolism - Enterobacter sp. SGAir0187.
KEGG pathway lni00680
Class: Metabolism > Energy metabolism

## Modules complete in this genome
* Serine biosynthesis, glycerate-3P => serine (M00020)
